# Metabolic pathways - Pseudonocardia petroleophila (part 3 of 9)
KEGG pathway ppel01100
Organism: Pseudonocardia petroleophila (Prokaryotes > Bacteria > Actinomycetota > Pseudonocardia)
The steps and any description are KEGG's general ones. This genome's genes are matched to them by orthology.

## Ectoine biosynthesis, aspartate => ectoine (module M00033, complete in this genome)
(3) L-Aspartate 4-semialdehyde <=> L-2,4-Diaminobutanoate. L-Glutamate + L-Aspartate 4-semialdehyde <=> 2-Oxoglutarate + L-2,4-Diaminobutanoate (R06977, EC 2.6.1.76). Catalysed by diaminobutyrate-2-oxoglutarate transaminase: ectB (H6H00_10585), ectB (H6H00_26510).
(4) L-2,4-Diaminobutanoate <=> N(gamma)-Acetyldiaminobutyrate. L-2,4-Diaminobutanoate + Acetyl-CoA <=> N(gamma)-Acetyldiaminobutyrate + CoA (R06978, EC 2.3.1.178). Catalysed by L-2,4-diaminobutyric acid acetyltransferase: ectA (H6H00_10580).
(5) N(gamma)-Acetyldiaminobutyrate <=> Ectoine. N(gamma)-Acetyldiaminobutyrate <=> H2O + Ectoine (R06979, EC 4.2.1.108). Catalysed by L-ectoine synthase: H6H00_10590, H6H00_26505.

## NAD biosynthesis, aspartate => quinolinate => NAD (module M00115, complete in this genome)
(1) L-Aspartate <=> Iminoaspartate. L-Aspartate + Oxygen <=> Iminoaspartate + Hydrogen peroxide (R00481, EC 1.4.3.16). Catalysed by L-aspartate oxidase: H6H00_27280.
(2) Iminoaspartate <=> Quinolinate. Quinolinate + 2 H2O + Orthophosphate <=> Iminoaspartate + Glycerone phosphate (R04292, EC 2.5.1.72). Catalysed by quinolinate synthase: nadA (H6H00_27285).
(3) Quinolinate <=> Nicotinate D-ribonucleotide. Nicotinate D-ribonucleotide + Diphosphate + CO2 <=> Quinolinate + 5-Phospho-alpha-D-ribose 1-diphosphate (R03348, EC 2.4.2.19). Catalysed by nicotinate-nucleotide pyrophosphorylase (carboxylating): H6H00_27275.
(4) Nicotinate D-ribonucleotide <=> Deamino-NAD+. ATP + Nicotinate D-ribonucleotide <=> Diphosphate + Deamino-NAD+ (R03005, EC 2.7.7.18). Catalysed by nicotinate-nucleotide adenylyltransferase: H6H00_15985.
(5) Deamino-NAD+ <=> NAD+. ATP + Deamino-NAD+ + L-Glutamine + H2O <=> AMP + Diphosphate + NAD+ + L-Glutamate (R00257, EC 6.3.5.1). Catalysed by NAD+ synthase (glutamine-hydrolysing): H6H00_10560.

## Coenzyme A biosynthesis, pantothenate => CoA (module M00120, complete in this genome)
(1) Pantothenate <=> D-4'-Phosphopantothenate. ATP + Pantothenate <=> ADP + D-4'-Phosphopantothenate (R03018, EC 2.7.1.33). Catalysed by type I pantothenate kinase: H6H00_23985; type III pantothenate kinase: H6H00_09965.
(2) D-4'-Phosphopantothenate <=> (R)-4'-Phosphopantothenoyl-L-cysteine. CTP + D-4'-Phosphopantothenate + L-Cysteine <=> CMP + Diphosphate + (R)-4'-Phosphopantothenoyl-L-cysteine (R04231, EC 6.3.2.5). Catalysed by phosphopantothenoylcysteine decarboxylase / phosphopantothenate---cysteine ligase: coaBC (H6H00_22705).
(3) (R)-4'-Phosphopantothenoyl-L-cysteine <=> Pantetheine 4'-phosphate. (R)-4'-Phosphopantothenoyl-L-cysteine <=> Pantetheine 4'-phosphate + CO2 (R03269, EC 4.1.1.36). Catalysed by phosphopantothenoylcysteine decarboxylase / phosphopantothenate---cysteine ligase: coaBC.
(4) Pantetheine 4'-phosphate <=> Dephospho-CoA. ATP + Pantetheine 4'-phosphate <=> Diphosphate + Dephospho-CoA (R03035, EC 2.7.7.3). Catalysed by pantetheine-phosphate adenylyltransferase: coaD (H6H00_31310).
(5) Dephospho-CoA <=> CoA. ATP + Dephospho-CoA <=> ADP + CoA (R00130, EC 2.7.1.24). Catalysed by dephospho-CoA kinase: H6H00_25795.

## Biotin biosynthesis, pimeloyl-ACP/CoA => biotin (module M00123, complete in this genome)
(1) Pimeloyl-[acyl-carrier protein] <=> 8-Amino-7-oxononanoate. Pimeloyl-[acyl-carrier protein] + L-Alanine <=> 8-Amino-7-oxononanoate + Acyl-carrier protein + CO2 (R10124, EC 2.3.1.47). Catalysed by 8-amino-7-oxononanoate synthase: H6H00_07110, H6H00_27320.
(2) New starting compound: Pimeloyl-CoA <=> 8-Amino-7-oxononanoate. Pimeloyl-CoA + L-Alanine <=> 8-Amino-7-oxononanoate + CoA + CO2 (R03210, EC 2.3.1.47). Catalysed by 8-amino-7-oxononanoate synthase: H6H00_07110, H6H00_27320.
(3) 8-Amino-7-oxononanoate <=> 7,8-Diaminononanoate. S-Adenosyl-L-methionine + 8-Amino-7-oxononanoate <=> S-Adenosyl-4-methylthio-2-oxobutanoate + 7,8-Diaminononanoate (R03231, EC 2.6.1.62). Catalysed by adenosylmethionine---8-amino-7-oxononanoate aminotransferase: H6H00_27330.
(4) 7,8-Diaminononanoate <=> Dethiobiotin. ATP + 7,8-Diaminononanoate + CO2 <=> ADP + Orthophosphate + Dethiobiotin (R03182, EC 6.3.3.3). Catalysed by dethiobiotin synthetase: bioD (H6H00_27315).
(5) Dethiobiotin <=> Biotin. Dethiobiotin + Sulfur donor + 2 S-Adenosyl-L-methionine + 2 e- + 2 H+ <=> Biotin + 2 L-Methionine + 2 5'-Deoxyadenosine (R01078, EC 2.8.1.6). Catalysed by biotin synthase: bioB (H6H00_07130), bioB (H6H00_27310).

## Betaine biosynthesis, choline => betaine (module M00555, complete in this genome)
(1) Choline <=> Betaine aldehyde. Choline + Acceptor <=> Betaine aldehyde + Reduced acceptor (R01025, EC 1.1.99.1). Catalysed by choline dehydrogenase: H6H00_15100. Alternatively: Choline + Oxygen <=> Betaine aldehyde + Hydrogen peroxide (R01022, EC 1.1.3.17). Catalysed by choline oxidase: H6H00_30510.
(2) Betaine aldehyde <=> Betaine. Betaine aldehyde + NAD+ + H2O <=> Betaine + NADH + 2 H+ (R02565, EC 1.2.1.8). Catalysed by betaine-aldehyde dehydrogenase: H6H00_30320, H6H00_30520. Alternatively: Betaine aldehyde + NADP+ + H2O <=> Betaine + NADPH + 2 H+ (R02566, EC 1.2.1.8). Catalysed by betaine-aldehyde dehydrogenase: H6H00_30320, H6H00_30520. Alternatively: Betaine aldehyde + Oxygen + H2O <=> Betaine + Hydrogen peroxide (R08211, EC 1.1.3.17). Catalysed by choline oxidase: H6H00_30510.

## Galactofuranan biosynthesis, decaprenyl phosphate + UDP-GlcNAc (+ dTDP-Rha/UDP-Galf) => GL-5 (module M00888, complete in this genome)
(1) Decaprenol phosphate + UDP-N-acetyl-D-glucosamine <=> GlcNAc-pyrophosphoryldecaprenol. UDP-N-acetyl-D-glucosamine + Decaprenol phosphate <=> UMP + GlcNAc-pyrophosphoryldecaprenol (R12075, EC 2.7.8.35). Catalysed by UDP-GlcNAc:undecaprenyl-phosphate/decaprenyl-phosphate GlcNAc-1-phosphate transferase: H6H00_13910.
(2) GlcNAc-pyrophosphoryldecaprenol + dTDP-L-rhamnose <=> Rhamnosyl-N-acetyl-glucosaminyl-decaprenyl diphosphate. dTDP-L-rhamnose + GlcNAc-pyrophosphoryldecaprenol <=> dTDP + Rhamnosyl-N-acetyl-glucosaminyl-decaprenyl diphosphate (R12077, EC 2.4.1.289). Catalysed by N-acetylglucosaminyl-diphospho-decaprenol L-rhamnosyltransferase: H6H00_13190.
(3) Rhamnosyl-N-acetyl-glucosaminyl-decaprenyl diphosphate + UDP-alpha-D-galactofuranose <=> Glycolipid 3. UDP-alpha-D-galactofuranose + Rhamnosyl-N-acetyl-glucosaminyl-decaprenyl diphosphate <=> UDP + Glycolipid 3 (R12078, EC 2.4.1.287). Catalysed by rhamnopyranosyl-N-acetylglucosaminyl-diphospho-decaprenol beta-1,3/1,4-galactofuranosyltransferase: H6H00_07550.
(4) Glycolipid 3 <=> Glycolipid 4. UDP-alpha-D-galactofuranose + Glycolipid 3 <=> UDP + Glycolipid 4 (R12079, EC 2.4.1.287). Catalysed by rhamnopyranosyl-N-acetylglucosaminyl-diphospho-decaprenol beta-1,3/1,4-galactofuranosyltransferase: H6H00_07550.
(5) Glycolipid 4 <=> Glycolipid 5. UDP-alpha-D-galactofuranose + Glycolipid 4 <=> UDP + Glycolipid 5 (R12080, EC 2.4.1.288). Catalysed by galactofuranosylgalactofuranosylrhamnosyl-N-acetylglucosaminyl-diphospho-decaprenol beta-1,5/1,6-galactofuranosyltransferase: H6H00_07640, H6H00_07645.

## Adenine ribonucleotide biosynthesis, IMP => ADP,ATP (module M00049, complete in this genome)
(1) IMP <=> N6-(1,2-Dicarboxyethyl)-AMP. GTP + IMP + L-Aspartate <=> GDP + Orthophosphate + N6-(1,2-Dicarboxyethyl)-AMP (R01135, EC 6.3.4.4). Catalysed by adenylosuccinate synthase: H6H00_09180.
(2) N6-(1,2-Dicarboxyethyl)-AMP <=> AMP. N6-(1,2-Dicarboxyethyl)-AMP <=> Fumarate + AMP (R01083, EC 4.3.2.2). Catalysed by adenylosuccinate lyase: H6H00_06195.
(3) AMP <=> ADP. ATP + AMP <=> 2 ADP (R00127, EC 2.7.4.3). Catalysed by adenylate kinase: H6H00_12255.
(4) ADP <=> ATP. ATP + NDP <=> ADP + Nucleoside triphosphate (R00331, EC 2.7.4.6). Catalysed by nucleoside-diphosphate kinase: ndk.

## UDP-Glc biosynthesis, Glc => UDP-Glc (module M00549, complete in this genome)
(1) alpha-D-Glucose <=> alpha-D-Glucose 6-phosphate. Reaction R01786 (H6H00_27640, H6H00_30450), as in step 1 of module M00001. Alternatively: Reaction R02189 (H6H00_17825), as in step 1 of module M00001.
(2) alpha-D-Glucose 6-phosphate <=> D-Glucose 1-phosphate. D-Glucose 1-phosphate <=> alpha-D-Glucose 6-phosphate (R00959, EC 5.4.2.2). Catalysed by phosphoglucomutase: H6H00_30085.
(3) D-Glucose 1-phosphate <=> UDP-glucose. UTP + D-Glucose 1-phosphate <=> Diphosphate + UDP-glucose (R00289, EC 2.7.7.9). Catalysed by UTP--glucose-1-phosphate uridylyltransferase: H6H00_04480.

## Glycine cleavage system (module M00621, complete in this genome)
(1) Glycine + Lipoylprotein <=> [Protein]-S8-aminomethyldihydrolipoyllysine + CO2 (R03425, EC 1.4.4.2). Catalysed by glycine cleavage system P protein (glycine dehydrogenase): gcvP (H6H00_24015).
(2) [Protein]-S8-aminomethyldihydrolipoyllysine + Tetrahydrofolate <=> Dihydrolipoylprotein + 5,10-Methylenetetrahydrofolate + Ammonia (R04125, EC 2.1.2.10). Catalysed by glycine cleavage system T protein (aminomethyltransferase): gcvT (H6H00_17665).
(3) Dihydrolipoylprotein <=> Lipoylprotein. Dihydrolipoylprotein + NAD+ <=> Lipoylprotein + NADH + H+ (R03815, EC 1.8.1.4). Catalysed by dihydrolipoyl dehydrogenase: lpdA.
(4) From the substrate of step 2: Glycine + Tetrahydrofolate <=> Ammonia + 5,10-Methylenetetrahydrofolate. Glycine + Tetrahydrofolate + NAD+ <=> 5,10-Methylenetetrahydrofolate + Ammonia + CO2 + NADH + H+ (R01221, EC 1.4.1.27). Catalysed by glycine cleavage system P protein (glycine dehydrogenase): gcvP; dihydrolipoyl dehydrogenase: lpdA; glycine cleavage system T protein (aminomethyltransferase): gcvT; glycine cleavage system H protein: gcvH (H6H00_24040).

## Galactose degradation, Leloir pathway, galactose => alpha-D-glucose-1P (module M00632, complete in this genome)
(1) D-Galactose <=> alpha-D-Galactose (R10619, EC 5.1.3.3). Catalysed by aldose 1-epimerase: H6H00_01590, H6H00_08935.
(2) alpha-D-Galactose <=> alpha-D-Galactose 1-phosphate. ATP + alpha-D-Galactose <=> ADP + alpha-D-Galactose 1-phosphate (R01092, EC 2.7.1.6). Catalysed by galactokinase: galK (H6H00_30735).
(3) alpha-D-Galactose 1-phosphate + UDP-glucose <=> UDP-alpha-D-galactose + D-Glucose 1-phosphate. UDP-glucose + alpha-D-Galactose 1-phosphate <=> D-Glucose 1-phosphate + UDP-alpha-D-galactose (R00955, EC 2.7.7.12). Catalysed by UDPglucose--hexose-1-phosphate uridylyltransferase: galT (H6H00_30730).
(4) UDP-alpha-D-galactose <=> UDP-glucose. UDP-glucose <=> UDP-alpha-D-galactose (R00291, EC 5.1.3.2). Catalysed by UDP-glucose 4-epimerase: H6H00_11265, galE (H6H00_29730).

## Leucine biosynthesis, 2-oxoisovalerate => 2-oxoisocaproate (module M00432, complete in this genome)
(1) 3-Methyl-2-oxobutanoic acid + Acetyl-CoA <=> alpha-Isopropylmalate. alpha-Isopropylmalate + CoA <=> Acetyl-CoA + 3-Methyl-2-oxobutanoic acid + H2O (R01213, EC 2.3.3.13). Catalysed by 2-isopropylmalate synthase: leuA (H6H00_06605), H6H00_14610.
(2) alpha-Isopropylmalate => (2R,3S)-3-Isopropylmalate. alpha-Isopropylmalate <=> 2-Isopropylmaleate + H2O (R03968, EC 4.2.1.33). Catalysed by 3-isopropylmalate/(R)-2-methylmalate dehydratase large subunit: leuC (H6H00_14655); 3-isopropylmalate/(R)-2-methylmalate dehydratase small subunit: leuD (H6H00_14660). Then: (2R,3S)-3-Isopropylmalate <=> 2-Isopropylmaleate + H2O (R04001, EC 4.2.1.33). Catalysed by 3-isopropylmalate/(R)-2-methylmalate dehydratase large subunit: leuC; 3-isopropylmalate/(R)-2-methylmalate dehydratase small subunit: leuD.
(3) (2R,3S)-3-Isopropylmalate <=> 4-Methyl-2-oxopentanoate. (2R,3S)-3-Isopropylmalate + NAD+ <=> (2S)-2-Isopropyl-3-oxosuccinate + NADH + H+ (R04426, EC 1.1.1.85). Catalysed by 3-isopropylmalate dehydrogenase: H6H00_14595. Then: 4-Methyl-2-oxopentanoate + CO2 <=> (2S)-2-Isopropyl-3-oxosuccinate (R01652). Non-enzymatic.

## Glycogen biosynthesis, glucose-1P => glycogen/starch (module M00854, complete in this genome)
(1) D-Glucose 1-phosphate <=> UDP-glucose. Reaction R00289 (H6H00_04480), as in step 3 of module M00549.
(2) UDP-glucose <=> Amylose. UDP-glucose + Amylose <=> UDP + Amylose (R00292, EC 2.4.1.11). Catalysed by glycogen synthase: H6H00_14305.
(3) From the substrate of step 1: D-Glucose 1-phosphate <=> ADP-glucose. ATP + D-Glucose 1-phosphate <=> Diphosphate + ADP-glucose (R00948, EC 2.7.7.27). Catalysed by glucose-1-phosphate adenylyltransferase: glgC (H6H00_03525).
(4) ADP-glucose <=> Amylose. Reaction R02421. No gene is listed for this step.
(5) Amylose <=> Starch (R02110, EC 2.4.1.18). Catalysed by 1,4-alpha-glucan branching enzyme: H6H00_14325.

## Lipoic acid biosynthesis, plants and bacteria, octanoyl-ACP => dihydrolipoyl-E2/H (module M00881, complete in this genome)
(1) Octanoyl-[acp] <=> [Lipoyl-carrier protein E2]-N6-octanoyl-L-lysine. Octanoyl-[acp] + Lipoyl-carrier protein E2 <=> [Lipoyl-carrier protein E2]-N6-octanoyl-L-lysine + Acyl-carrier protein (R12427, EC 2.3.1.181). Catalysed by lipoyl(octanoyl) transferase: lipB (H6H00_17620).
(2) [Lipoyl-carrier protein E2]-N6-octanoyl-L-lysine <=> Enzyme N6-(dihydrolipoyl)lysine. [Lipoyl-carrier protein E2]-N6-octanoyl-L-lysine + [Fe-S] cluster scaffold protein carrying a [4Fe-4S]2+ cluster + 2 S-Adenosyl-L-methionine + 2 Reduced [2Fe-2S] ferredoxin + 8 H+ <=> Enzyme N6-(dihydrolipoyl)lysine + [Fe-S] cluster scaffold protein + 2 Hydrogen sulfide + 4 Fe2+ + 2 L-Methionine + 2 5'-Deoxyadenosine + 2 Oxidized [2Fe-2S] ferredoxin (R12423, EC 2.8.1.8). Catalysed by lipoyl synthase: lipA (H6H00_17590).
(3) From the substrate of step 1: Octanoyl-[acp] <=> [Glycine cleavage system H]-N6-octanoyl-L-lysine. Octanoyl-[acp] + Glycine cleavage system H <=> [Glycine cleavage system H]-N6-octanoyl-L-lysine + Acyl-carrier protein (R12428, EC 2.3.1.181). Catalysed by lipoyl(octanoyl) transferase: lipB.
(4) [Glycine cleavage system H]-N6-octanoyl-L-lysine <=> Dihydrolipoylprotein. [Glycine cleavage system H]-N6-octanoyl-L-lysine + [Fe-S] cluster scaffold protein carrying a [4Fe-4S]2+ cluster + 2 S-Adenosyl-L-methionine + 2 Reduced [2Fe-2S] ferredoxin + 8 H+ <=> Dihydrolipoylprotein + [Fe-S] cluster scaffold protein + 2 Hydrogen sulfide + 4 Fe2+ + 2 L-Methionine + 2 5'-Deoxyadenosine + 2 Oxidized [2Fe-2S] ferredoxin (R12424, EC 2.8.1.8). Catalysed by lipoyl synthase: lipA.

## Serine biosynthesis, glycerate-3P => serine (module M00020, complete in this genome)
(1) 3-Phospho-D-glycerate <=> 3-Phosphonooxypyruvate. 3-Phospho-D-glycerate + NAD+ <=> 3-Phosphonooxypyruvate + NADH + H+ (R01513, EC 1.1.1.95). Catalysed by D-3-phosphoglycerate dehydrogenase / 2-oxoglutarate reductase: serA (H6H00_10365), H6H00_14590.
(2) 3-Phosphonooxypyruvate <=> O-Phospho-L-serine. O-Phospho-L-serine + 2-Oxoglutarate <=> 3-Phosphonooxypyruvate + L-Glutamate (R04173, EC 2.6.1.52). Catalysed by phosphoserine aminotransferase: H6H00_05260.
(3) O-Phospho-L-serine <=> L-Serine. O-Phospho-L-serine + H2O <=> L-Serine + Orthophosphate (R00582, EC 3.1.3.3). Catalysed by phosphoserine phosphatase: H6H00_00635, serB (H6H00_02510).

## C10-C20 isoprenoid biosynthesis, bacteria (module M00364, complete in this genome)
(1) Dimethylallyl diphosphate + Isopentenyl diphosphate <=> Geranyl diphosphate. Dimethylallyl diphosphate + Isopentenyl diphosphate <=> Diphosphate + Geranyl diphosphate (R01658, EC 2.5.1.1). Catalysed by geranylgeranyl diphosphate synthase, type I: H6H00_27570.
(2) Geranyl diphosphate + Isopentenyl diphosphate <=> trans,trans-Farnesyl diphosphate. Geranyl diphosphate + Isopentenyl diphosphate <=> Diphosphate + trans,trans-Farnesyl diphosphate (R02003, EC 2.5.1.10). Catalysed by geranylgeranyl diphosphate synthase, type I: H6H00_27570.
(3) trans,trans-Farnesyl diphosphate + Isopentenyl diphosphate <=> Geranylgeranyl diphosphate. trans,trans-Farnesyl diphosphate + Isopentenyl diphosphate <=> Diphosphate + Geranylgeranyl diphosphate (R02061, EC 2.5.1.29). Catalysed by geranylgeranyl diphosphate synthase, type I: H6H00_27570.

## Proline biosynthesis, glutamate => proline (module M00015, complete in this genome)
(1) L-Glutamate <=> L-Glutamyl 5-phosphate. ATP + L-Glutamate <=> ADP + L-Glutamyl 5-phosphate (R00239, EC 2.7.2.11). Catalysed by glutamate 5-kinase: H6H00_15830.
(2) L-Glutamyl 5-phosphate <=> L-Glutamate 5-semialdehyde. L-Glutamate 5-semialdehyde + Orthophosphate + NADP+ <=> L-Glutamyl 5-phosphate + NADPH + H+ (R03313, EC 1.2.1.41). Catalysed by glutamate-5-semialdehyde dehydrogenase: H6H00_03140.
(3) L-Glutamate 5-semialdehyde <=> (S)-1-Pyrroline-5-carboxylate. L-Glutamate 5-semialdehyde <=> (S)-1-Pyrroline-5-carboxylate + H2O (R03314). Non-enzymatic.
(4) (S)-1-Pyrroline-5-carboxylate <=> L-Proline. L-Proline + NADP+ <=> (S)-1-Pyrroline-5-carboxylate + NADPH + H+ (R01251, EC 1.5.1.2). Catalysed by pyrroline-5-carboxylate reductase: proC (H6H00_11250).

## Acylglycerol degradation (module M00098, complete in this genome)
(1) Triacylglycerol <=> 1,2-Diacyl-sn-glycerol. Triacylglycerol + H2O <=> 1,2-Diacyl-sn-glycerol + Fatty acid (R02250, EC 3.1.1.3). Catalysed by triacylglycerol lipase: H6H00_12600, H6H00_16230, H6H00_21855.
(2) 1,2-Diacyl-sn-glycerol <=> 1-Acylglycerol. 1,2-Diacyl-sn-glycerol + H2O <=> 1-Acylglycerol + Fatty acid (R02687, EC 3.1.1.3). Catalysed by triacylglycerol lipase: H6H00_12600, H6H00_16230, H6H00_21855.
(3) 1-Acylglycerol <=> Glycerol. 1-Acylglycerol + H2O <=> Glycerol + Fatty acid (R01351, EC 3.1.1.23). Catalysed by acylglycerol lipase: H6H00_05755.

## Propanoyl-CoA metabolism, propanoyl-CoA => succinyl-CoA (module M00741, complete in this genome)
(1) Propanoyl-CoA <=> (S)-Methylmalonyl-CoA. ATP + Propanoyl-CoA + HCO3- <=> ADP + Orthophosphate + (S)-Methylmalonyl-CoA (R01859, EC 6.4.1.3). Catalysed by propionyl-CoA carboxylase alpha subunit: H6H00_18070; acetyl-CoA/propionyl-CoA/long-chain acyl-CoA carboxylase, biotin carboxylase, biotin carboxyl carrier protein: H6H00_12990; propionyl-CoA/long-chain acyl-CoA carboxylase carboxyl transferase subunit: H6H00_13050; acyl-CoA carboxylase epsilon subunit: H6H00_13045.
(2) (S)-Methylmalonyl-CoA <=> (R)-Methylmalonyl-CoA. (R)-Methylmalonyl-CoA <=> (S)-Methylmalonyl-CoA (R02765, EC 5.1.99.1). Catalysed by methylmalonyl-CoA/ethylmalonyl-CoA epimerase: mce (H6H00_14125).
(3) (R)-Methylmalonyl-CoA <=> Succinyl-CoA (R00833, EC 5.4.99.2). Catalysed by methylmalonyl-CoA mutase: scpA (H6H00_24390), H6H00_24395.

## Pyruvate oxidation, pyruvate => acetyl-CoA (module M00307, complete in this genome)
(1) Pyruvate + Thiamin diphosphate => 2-(alpha-Hydroxyethyl)thiamine diphosphate. Pyruvate + Thiamin diphosphate <=> 2-(alpha-Hydroxyethyl)thiamine diphosphate + CO2 (R00014, EC 1.2.4.1, 2.2.1.6). Catalysed by pyruvate dehydrogenase E1 component subunit alpha: H6H00_14445; pyruvate dehydrogenase E1 component subunit beta: H6H00_14450; pyruvate dehydrogenase E1 component: aceE (H6H00_17155), H6H00_30035; acetolactate synthase I/II/III large subunit: H6H00_14555, H6H00_24055, H6H00_30000; acetolactate synthase I/III small subunit: ilvN.
(2) 2-(alpha-Hydroxyethyl)thiamine diphosphate + Enzyme N6-(lipoyl)lysine <=> [Dihydrolipoyllysine-residue acetyltransferase] S-acetyldihydrolipoyllysine + Thiamin diphosphate (R03270, EC 1.2.4.1). Catalysed by pyruvate dehydrogenase E1 component subunit alpha: H6H00_14445; pyruvate dehydrogenase E1 component subunit beta: H6H00_14450; pyruvate dehydrogenase E1 component: aceE, H6H00_30035.
(3) [Dihydrolipoyllysine-residue acetyltransferase] S-acetyldihydrolipoyllysine => Acetyl-CoA + Enzyme N6-(dihydrolipoyl)lysine. Acetyl-CoA + Enzyme N6-(dihydrolipoyl)lysine <=> CoA + [Dihydrolipoyllysine-residue acetyltransferase] S-acetyldihydrolipoyllysine (R02569, EC 2.3.1.12). Catalysed by pyruvate dehydrogenase E2 component (dihydrolipoyllysine-residue acetyltransferase): sucB (H6H00_17640).
- Alternative to steps 1-3: Pyruvate <=> Acetyl-CoA. Pyruvate + CoA + NAD+ <=> Acetyl-CoA + CO2 + NADH + H+ (R00209, EC 1.2.1.104). Catalysed by pyruvate dehydrogenase E1 component subunit alpha: H6H00_14445; pyruvate dehydrogenase E1 component subunit beta: H6H00_14450; pyruvate dehydrogenase E1 component: aceE, H6H00_30035; dihydrolipoyl dehydrogenase: lpdA; pyruvate dehydrogenase E2 component (dihydrolipoyllysine-residue acetyltransferase): sucB. Alternatively: 2 Reduced ferredoxin + Acetyl-CoA + CO2 + 2 H+ <=> 2 Oxidized ferredoxin + Pyruvate + CoA (R01196, EC 1.2.7.11). Catalysed by 2-oxoglutarate/2-oxoacid ferredoxin oxidoreductase subunit alpha: H6H00_11730; 2-oxoglutarate/2-oxoacid ferredoxin oxidoreductase subunit beta: H6H00_11725.
(4) Enzyme N6-(dihydrolipoyl)lysine <=> Enzyme N6-(lipoyl)lysine. Reaction R07618 (lpdA), as in step 6 of module M00009.

## Phosphatidylcholine (PC) biosynthesis, PE => PC (module M00091, complete in this genome)
(1) Phosphatidylethanolamine <=> Phosphatidyl-N-methylethanolamine. S-Adenosyl-L-methionine + Phosphatidylethanolamine <=> S-Adenosyl-L-homocysteine + Phosphatidyl-N-methylethanolamine (R02056, EC 2.1.1.17). Catalysed by phosphatidylethanolamine/phosphatidyl-N-methylethanolamine N-methyltransferase: H6H00_16580, H6H00_22380, H6H00_30060.
(2) Phosphatidyl-N-methylethanolamine <=> Phosphatidyl-N-dimethylethanolamine. S-Adenosyl-L-methionine + Phosphatidyl-N-methylethanolamine <=> S-Adenosyl-L-homocysteine + Phosphatidyl-N-dimethylethanolamine (R03424, EC 2.1.1.71). Catalysed by phosphatidylethanolamine/phosphatidyl-N-methylethanolamine N-methyltransferase: H6H00_16580, H6H00_22380, H6H00_30060.
(3) Phosphatidyl-N-dimethylethanolamine <=> Phosphatidylcholine. S-Adenosyl-L-methionine + Phosphatidyl-N-dimethylethanolamine <=> S-Adenosyl-L-homocysteine + Phosphatidylcholine (R01320, EC 2.1.1.71). Catalysed by phosphatidylethanolamine/phosphatidyl-N-methylethanolamine N-methyltransferase: H6H00_16580, H6H00_22380, H6H00_30060.

## Phosphatidylethanolamine (PE) biosynthesis, PA => PS => PE (module M00093, complete in this genome)
(1) Phosphatidate <=> CDP-diacylglycerol. CTP + Phosphatidate <=> Diphosphate + CDP-diacylglycerol (R01799, EC 2.7.7.41). Catalysed by phosphatidate cytidylyltransferase: H6H00_31045.
(2) CDP-diacylglycerol <=> Phosphatidylserine. CDP-diacylglycerol + L-Serine <=> CMP + Phosphatidylserine (R01800, EC 2.7.8.8). Catalysed by CDP-diacylglycerol---serine O-phosphatidyltransferase: H6H00_10840.
(3) Phosphatidylserine <=> Phosphatidylethanolamine. Phosphatidylserine <=> Phosphatidylethanolamine + CO2 (R02055, EC 4.1.1.65). Catalysed by phosphatidylserine decarboxylase: H6H00_10835.

## Arginine biosynthesis, ornithine => arginine (module M00844, complete in this genome)
(1) Carbamoyl phosphate + L-Ornithine <=> L-Citrulline. Carbamoyl phosphate + L-Ornithine <=> Orthophosphate + L-Citrulline (R01398, EC 2.1.3.3). Catalysed by ornithine carbamoyltransferase: argF (H6H00_25520).
(2) L-Citrulline + L-Aspartate <=> N-(L-Arginino)succinate. ATP + L-Citrulline + L-Aspartate <=> AMP + Diphosphate + N-(L-Arginino)succinate (R01954, EC 6.3.4.5). Catalysed by argininosuccinate synthase: argG (H6H00_25510).
(3) N-(L-Arginino)succinate <=> L-Arginine + Fumarate. N-(L-Arginino)succinate <=> Fumarate + L-Arginine (R01086, EC 4.3.2.1). Catalysed by argininosuccinate lyase: argH (H6H00_25505).

## GDP-Man biosynthesis, Fru-6P => GDP-Man (module M01000, complete in this genome)
(1) D-Fructose 6-phosphate <=> D-Mannose 6-phosphate. D-Mannose 6-phosphate <=> D-Fructose 6-phosphate (R00772, EC 5.3.1.8). Catalysed by mannose-6-phosphate isomerase: manA (H6H00_13265).
(2) D-Mannose 6-phosphate <=> D-Mannose 1-phosphate (R01818, EC 5.4.2.8). Catalysed by phosphomannomutase: H6H00_12915, H6H00_13250.
(3) D-Mannose 1-phosphate <=> GDP-mannose. GTP + D-Mannose 1-phosphate <=> Diphosphate + GDP-mannose (R00885, EC 2.7.7.13). Catalysed by mannose-1-phosphate guanylyltransferase: H6H00_13195.

## Cysteine biosynthesis, homocysteine + serine => cysteine (module M00338, complete in this genome)
(1) L-Serine + L-Homocysteine <=> L-Cystathionine. L-Serine + L-Homocysteine <=> L-Cystathionine + H2O (R01290, EC 4.2.1.22). Catalysed by cystathionine beta-synthase: H6H00_04060, H6H00_25905.
(2) L-Cystathionine <=> L-Cysteine. L-Cystathionine + H2O <=> L-Cysteine + Ammonia + 2-Oxobutanoate (R01001, EC 4.4.1.1). Catalysed by cystathionine gamma-lyase: H6H00_14775.

## Proline degradation, proline => glutamate (module M00970, complete in this genome)
(1) L-Proline <=> (S)-1-Pyrroline-5-carboxylate. L-Proline + Quinone <=> (S)-1-Pyrroline-5-carboxylate + Hydroquinone (R01253, EC 1.5.5.2). Catalysed by proline dehydrogenase: H6H00_31590.
(2) (S)-1-Pyrroline-5-carboxylate <=> L-Glutamate 5-semialdehyde. L-Glutamate 5-semialdehyde <=> (S)-1-Pyrroline-5-carboxylate + H2O (R03314). Non-enzymatic.
(3) L-Glutamate 5-semialdehyde <=> L-Glutamate. L-Glutamate 5-semialdehyde + NADP+ + H2O <=> L-Glutamate + NADPH + H+ (R13148, EC 1.2.1.88). Catalysed by 1-pyrroline-5-carboxylate dehydrogenase: pruA (H6H00_31615).

## Reductive citrate cycle (Arnon-Buchanan cycle) (module M00173, partly present)
(1) Acetyl-CoA <=> Pyruvate. Reaction R01196 (H6H00_11730, H6H00_11725), as in the alternative to steps 1-3 of module M00307.
(2) Pyruvate <=> Phosphoenolpyruvate. ATP + Pyruvate + Orthophosphate <=> AMP + Phosphoenolpyruvate + Diphosphate (R00206, EC 2.7.9.1). Catalysed by pyruvate, orthophosphate dikinase: H6H00_22835.
(3) Phosphoenolpyruvate <=> Oxaloacetate. Reaction R00345. No gene is listed for this step.
- Alternative to steps 2-3: Pyruvate <=> Oxaloacetate. ATP + Pyruvate + HCO3- <=> ADP + Orthophosphate + Oxaloacetate (R00344, EC 6.4.1.1). Catalysed by pyruvate carboxylase: H6H00_31330.
(4) Oxaloacetate <=> (S)-Malate. Reaction R00342 (H6H00_27110), as in step 10 of module M00009.
(5) (S)-Malate <=> Fumarate. Reaction R01082 (H6H00_29675, H6H00_03905), as in step 9 of module M00009.
(6) Fumarate <=> Succinate. Reaction R02164 (H6H00_16895, H6H00_16910, H6H00_16900, H6H00_16915, H6H00_16890), as in step 8 of module M00009.
(7) Succinate <=> Succinyl-CoA. Reaction R00405 (sucD, sucC), as in step 7 of module M00009.
(8) Succinyl-CoA <=> 2-Oxoglutarate. Reaction R01197 (H6H00_11730, H6H00_11725), as in the alternative to steps 4-5 of module M00009.
(9) 2-Oxoglutarate <=> Isocitrate. Reaction R00267 (H6H00_12725), as in step 3 of module M00009.
(10) Isocitrate <=> cis-Aconitate. Reaction R01900 (H6H00_23220), as in step 2 of module M00009.
(11) cis-Aconitate <=> Citrate. Reaction R01325 (H6H00_23220), as in step 2 of module M00009.
(12) Citrate <=> (3S)-Citryl-CoA. Reaction R01322. No gene is listed for this step.
(13) (3S)-Citryl-CoA <=> Oxaloacetate + Acetyl-CoA. Reaction R00354. No gene is listed for this step.

## Cobalamin biosynthesis, anaerobic, uroporphyrinogen III => sirohydrochlorin => cobyrinate a,c-diamide (module M00924, partly present)
(1) Uroporphyrinogen III <=> Precorrin 2. Reaction R03194 (cobA, H6H00_11325), as in step 6 of module M00846.
(2) Precorrin 2 <=> Sirohydrochlorin. Reaction R03947 (cobA), as in step 7 of module M00846.
(3) Sirohydrochlorin <=> Cobalt-sirohydrochlorin. Sirohydrochlorin + Cobalt ion <=> Cobalt-sirohydrochlorin + 2 H+ (R05807, EC 4.99.1.3). Catalysed by sirohydrochlorin cobaltochelatase: H6H00_17520.
(4) Cobalt-sirohydrochlorin <=> Cobalt-factor III. Reaction R05808. No gene is listed for this step.
(5) Cobalt-factor III <=> Cobalt-precorrin 4. S-Adenosyl-L-methionine + Cobalt-factor III + Reduced acceptor <=> S-Adenosyl-L-homocysteine + Cobalt-precorrin 4 + Acceptor (R11580, EC 2.1.1.272). Catalysed by cobalt-precorrin 5A hydrolase / cobalt-factor III methyltransferase / precorrin-3B C17-methyltransferase: cobJ (H6H00_17510).
(6) Cobalt-precorrin 4 <=> Cobalt-precorrin 5A. Cobalt-precorrin 4 + S-Adenosyl-L-methionine <=> Cobalt-precorrin 5A + S-Adenosyl-L-homocysteine (R05810, EC 2.1.1.271). Catalysed by precorrin-4/cobalt-precorrin-4 C11-methyltransferase: cobM (H6H00_17500).
(7) Cobalt-precorrin 5A <=> Cobalt-precorrin 5B. Cobalt-precorrin 5A + H2O <=> Cobalt-precorrin 5B + Acetaldehyde (R07772, EC 3.7.1.12). Catalysed by cobalt-precorrin 5A hydrolase / cobalt-factor III methyltransferase / precorrin-3B C17-methyltransferase: cobJ.
(8) Cobalt-precorrin 5B <=> Cobalt-precorrin 6. Reaction R07773. No gene is listed for this step.
(9) Cobalt-precorrin 6 <=> Cobalt-dihydro-precorrin 6. Cobalt-precorrin 6 + NADH + H+ <=> Cobalt-dihydro-precorrin 6 + NAD+ (R05812, EC 1.3.1.106). Catalysed by precorrin-6A/cobalt-precorrin-6A reductase: H6H00_17940.
(10) Cobalt-dihydro-precorrin 6 <=> Cobalt-precorrin 7. Cobalt-dihydro-precorrin 6 + S-Adenosyl-L-methionine <=> Cobalt-precorrin 7 + S-Adenosyl-L-homocysteine + CO2 (R07774, EC 2.1.1.196). Catalysed by precorrin-6B C5,15-methyltransferase / cobalt-precorrin-6B C5,C15-methyltransferase: cbiE (H6H00_17505).
(11) Cobalt-precorrin 7 <=> Cobalt-precorrin 8. Cobalt-precorrin 7 + S-Adenosyl-L-methionine <=> Cobalt-precorrin 8 + S-Adenosyl-L-homocysteine (R07775, EC 2.1.1.289). Catalysed by precorrin-6B C5,15-methyltransferase / cobalt-precorrin-6B C5,C15-methyltransferase: cbiE.
(12) Cobalt-precorrin 8 <=> Cobyrinate (R05814, EC 5.4.99.60). Catalysed by precorrin-8X/cobalt-precorrin-8 methylmutase: H6H00_17515.
(13) Cobyrinate <=> Cob(II)yrinate a,c diamide. Cobyrinate + 2 L-Glutamine + 2 ATP + 2 H2O <=> Cob(II)yrinate a,c diamide + 2 L-Glutamate + 2 ADP + 2 Orthophosphate (R05815, EC 6.3.5.11). Catalysed by cobyrinic acid a,c-diamide synthase: H6H00_17490.

## Tetrahydrofolate biosynthesis, GTP => THF (module M00126, partly present)
(1) GTP <=> Formamidopyrimidine nucleoside triphosphate. GTP + H2O <=> Formamidopyrimidine nucleoside triphosphate (R00428, EC 3.5.4.16). Catalysed by GTP cyclohydrolase IA: folE (H6H00_08850).
(2) Formamidopyrimidine nucleoside triphosphate <=> 2,5-Diaminopyrimidine nucleoside triphosphate. Formamidopyrimidine nucleoside triphosphate + H2O <=> 2,5-Diaminopyrimidine nucleoside triphosphate + Formate (R05046, EC 3.5.4.16). Catalysed by GTP cyclohydrolase IA: folE.
(3) 2,5-Diaminopyrimidine nucleoside triphosphate <=> 2,5-Diamino-6-(5'-triphosphoryl-3',4'-trihydroxy-2'-oxopentyl)-amino-4-oxopyrimidine (R05048, EC 3.5.4.16). Catalysed by GTP cyclohydrolase IA: folE.
(4) 2,5-Diamino-6-(5'-triphosphoryl-3',4'-trihydroxy-2'-oxopentyl)-amino-4-oxopyrimidine <=> 7,8-Dihydroneopterin 3'-triphosphate. 7,8-Dihydroneopterin 3'-triphosphate + H2O <=> 2,5-Diamino-6-(5'-triphosphoryl-3',4'-trihydroxy-2'-oxopentyl)-amino-4-oxopyrimidine (R04639, EC 3.5.4.16). Catalysed by GTP cyclohydrolase IA: folE.
(5) 7,8-Dihydroneopterin 3'-triphosphate <=> Dihydroneopterin phosphate. Reaction R04638. No gene is listed for this step.
(6) Dihydroneopterin phosphate <=> 7,8-Dihydroneopterin. Reaction R04621. No gene is listed for this step.
